Tyrosine, Tryptophan, and Phenylalanine Metabolism in Lactococcus cremoris subsp. cremoris MG1363
Subsystem of iNF517_standlized (Lactobacillus_reuteri_MM41A_GEM), a genome-scale metabolic model of Lactococcus cremoris subsp. cremoris MG1363. It holds 18 reactions and 21 genes.
The model file names no subsystems; reactions are grouped by the subsystem or pathway that their identifiers have in BiGG, VMH, KEGG or MetaCyc, so a group may be only a fragment of its pathway.

- D-Erythrose 4-phosphate + H2O + Phosphoenolpyruvate => 2-Dehydro-3-deoxy-D-arabino-heptonate 7-phosphate + Phosphate in the cytosol. 3-deoxy-D-arabino-heptulosonate 7-phosphate synthetase (EC 2.5.1.54), encoded by LLMG_RS00665 or LLMG_RS06200.
- 2-Dehydro-3-deoxy-D-arabino-heptonate 7-phosphate => 3-Dehydroquinate + Phosphate in the cytosol. 3-dehydroquinate synthase (EC 4.2.3.4), encoded by LLMG_RS09700.
- 3-Dehydroquinate <=> 3-Dehydroshikimate + H2O in the cytosol. 3-dehydroquinate dehydratase, irreversible (EC 4.2.1.10), encoded by LLMG_RS04035.
- 3-Dehydroshikimate + H+ + NADPH <=> NADP+ + Shikimate in the cytosol. Shikimate dehydrogenase (EC 1.1.1.25, 1.1.1.282), encoded by LLMG_RS09705.
- ATP + Shikimate => ADP + H+ + Shikimate 5-phosphate in the cytosol. Shikimate kinase (EC 2.7.1.71), encoded by LLMG_RS09635.
- Phosphoenolpyruvate + Shikimate 5-phosphate <=> 5-O-(1-Carboxyvinyl)-3-phosphoshikimate + Phosphate in the cytosol. 3-phosphoshikimate 1-carboxyvinyltransferase (EC 2.5.1.19), encoded by LLMG_RS09640.
- 5-O-(1-Carboxyvinyl)-3-phosphoshikimate => Chorismate + Phosphate in the cytosol. Chorismate synthase (EC 4.2.3.5), encoded by LLMG_RS09680.
- Chorismate + L-Glutamine => Anthranilate + L-Glutamate + H+ + Pyruvate in the cytosol. Anthranilate synthase (EC 4.1.3.27), encoded by LLMG_RS05235 and LLMG_RS05240.
- Anthranilate + 5-Phospho-alpha-D-ribose 1-diphosphate => Diphosphate + N-(5-Phospho-D-ribosyl)anthranilate in the cytosol. Anthranilate phosphoribosyltransferase (EC 2.4.2.18), encoded by LLMG_RS05245.
- N-(5-Phospho-D-ribosyl)anthranilate <=> 1-(2-Carboxyphenylamino)-1-deoxy-D-ribulose 5-phosphate in the cytosol. Phosphoribosylanthranilate isomerase (irreversible) (EC 5.3.1.24), encoded by LLMG_RS05270.
- 1-(2-Carboxyphenylamino)-1-deoxy-D-ribulose 5-phosphate + H+ => C'-(3-Indolyl)-glycerol 3-phosphate + CO2 + H2O in the cytosol. Indole-3-glycerol-phosphate synthase (EC 4.1.1.48), encoded by LLMG_RS05265.
- C'-(3-Indolyl)-glycerol 3-phosphate + L-Serine => Glyceraldehyde 3-phosphate + H2O + L-Tryptophan in the cytosol. Tryptophan synthase (indoleglycerol phosphate) (EC 4.2.1.20), encoded by LLMG_RS05280 and LLMG_RS05285.
- 2-Oxoglutarate + L-Phenylalanine <=> L-Glutamate + Phenylpyruvate in the cytosol. Phenylalanine transaminase (EC 2.6.1.1, 2.6.1.42, 2.6.1.5, 2.6.1.57, 2.6.1.58, 2.6.1.9), encoded by (LLMG_RS06585) or (LLMG_RS00370 or LLMG_RS10105).
- 2-Oxoglutarate + L-Tyrosine <=> 3-(4-Hydroxyphenyl)pyruvate + L-Glutamate in the cytosol. Tyrosine transaminase (EC 2.6.1.1, 2.6.1.5, 2.6.1.57, 2.6.1.9), encoded by (LLMG_RS06585) or (LLMG_RS00370 or LLMG_RS10105).
- Chorismate => Prephenate in the cytosol. Chorismate mutase (EC 5.4.99.5), encoded by LLMG_RS12465.
- NAD+ + Prephenate => 3-(4-Hydroxyphenyl)pyruvate + CO2 + NADH in the cytosol. Prephenate dehydrogenase (EC 1.3.1.12), encoded by LLMG_RS09645.
- H+ + Prephenate => CO2 + H2O + Phenylpyruvate in the cytosol. Prephenate dehydratase (EC 4.2.1.51, 4.2.1.91), encoded by LLMG_RS09630.
- Indole + L-Serine => H2O + L-Tryptophan in the cytosol. Tryptophan synthase (indole) (EC 4.2.1.122, 4.2.1.20), encoded by LLMG_RS05280 and LLMG_RS05285.